Pathway: Sphingolipid metabolism - Chitinophaga sp. 180180018-2
KEGG pathway chii00600
Organism: Chitinophaga sp. 180180018-2 (Prokaryotes > Bacteria > Bacteroidota > Chitinophaga)
The steps and any description are KEGG's general ones. This genome's genes are matched to them by orthology.
Only part of this genome's gene assignments is listed here.
Class: Metabolism > Lipid metabolism

[Reactions]
  Glucosylceramide => N-Acylsphingosine. Glucosylceramide + H2O <=> D-Glucose + N-Acylsphingosine (R01498, EC 3.2.1.45). Catalysed by glucosylceramidase: xynC (UNH65_22945).
  D-Glucosylsphingosine => Sphingosine. D-Glucosylsphingosine + H2O <=> D-Glucose + Sphingosine (R13178, EC 3.2.1.45). Catalysed by glucosylceramidase: xynC.
